Tryptophan metabolism in Bacillus cereus (strain AH820) (part 15 of 20)
Subsystem of Path2Models BMID000000140499, a genome-scale metabolic model of Bacillus cereus (strain AH820). It holds 25 reactions and 5739 genes.
The model assigns no subsystems; reactions are grouped by the KEGG pathway of their KEGG reaction, so a group may be only a fragment of its pathway. Arrows are two-way because the pipeline did not curate directions.

(continued) or MetaCyc_GHSL_1385_MONOMER_2467 or MetaCyc_GHSL_1385_MONOMER_2468 or MetaCyc_GHSL_1385_MONOMER_2469 or MetaCyc_GHSL_1385_MONOMER_2470 or MetaCyc_GHSL_1385_MONOMER_2471 or MetaCyc_GHSL_1385_MONOMER_2472 or MetaCyc_GHSL_1385_MONOMER_2473 or MetaCyc_GHSL_1385_MONOMER_2474 or MetaCyc_GHSL_1385_MONOMER_2475 or MetaCyc_GHSL_1385_MONOMER_2476 or MetaCyc_GHSL_1385_MONOMER_2477 or MetaCyc_GHSL_1385_MONOMER_2478 or MetaCyc_GHSL_1385_MONOMER_2479 or MetaCyc_GHSL_1385_MONOMER_2480 or MetaCyc_GHSL_1385_MONOMER_2481 or MetaCyc_GHSL_1385_MONOMER_2482 or MetaCyc_GHSL_1385_MONOMER_2483 or MetaCyc_GHSL_1385_MONOMER_2484 or MetaCyc_GHSL_1385_MONOMER_2485 or MetaCyc_GHSL_1385_MONOMER_2486 or MetaCyc_GHSL_1385_MONOMER_2487 or MetaCyc_GHSL_1385_MONOMER_2488 or MetaCyc_GHSL_1385_MONOMER_2489 or MetaCyc_GHSL_1385_MONOMER_2490 or MetaCyc_GHSL_1385_MONOMER_2491 or MetaCyc_GHSL_1385_MONOMER_2492 or MetaCyc_GHSL_1385_MONOMER_2493 or MetaCyc_GHSL_1385_MONOMER_2494 or MetaCyc_GHSL_1385_MONOMER_2495 or MetaCyc_GHSL_1385_MONOMER_2496 or MetaCyc_GHSL_1385_MONOMER_2497 or MetaCyc_GHSL_1385_MONOMER_2498 or MetaCyc_GHSL_1385_MONOMER_2499 or MetaCyc_GHSL_1385_MONOMER_2500 or MetaCyc_GHSL_1385_MONOMER_2501 or MetaCyc_GHSL_1385_MONOMER_2502 or MetaCyc_GHSL_1385_MONOMER_2503 or MetaCyc_GHSL_1385_MONOMER_2504 or MetaCyc_GHSL_1385_MONOMER_2505 or MetaCyc_GHSL_1385_MONOMER_2506 or MetaCyc_GHSL_1385_MONOMER_2507 or MetaCyc_GHSL_1385_MONOMER_2508 or MetaCyc_GHSL_1385_MONOMER_2509 or MetaCyc_GHSL_1385_MONOMER_2510 or MetaCyc_GHSL_1385_MONOMER_2511 or MetaCyc_GHSL_1385_MONOMER_2512 or MetaCyc_GHSL_1385_MONOMER_2513 or MetaCyc_GHSL_1385_MONOMER_2514 or MetaCyc_GHSL_1385_MONOMER_2515 or MetaCyc_GHSL_1385_MONOMER_2516 or MetaCyc_GHSL_1385_MONOMER_2517 or MetaCyc_GHSL_1385_MONOMER_2518 or MetaCyc_GHSL_1385_MONOMER_2519 or MetaCyc_GHSL_1385_MONOMER_2520 or MetaCyc_GHSL_1385_MONOMER_2521 or MetaCyc_GHSL_1385_MONOMER_2522 or MetaCyc_GHSL_1385_MONOMER_2523 or MetaCyc_GHSL_1385_MONOMER_2524 or MetaCyc_GHSL_1385_MONOMER_2525 or MetaCyc_GHSL_1385_MONOMER_2526 or MetaCyc_GHSL_1385_MONOMER_2527 or MetaCyc_GHSL_1385_MONOMER_2528 or MetaCyc_GHSL_1385_MONOMER_2529 or MetaCyc_GHSL_1385_MONOMER_2530 or MetaCyc_GHSL_1385_MONOMER_2531 or MetaCyc_GHSL_1385_MONOMER_2532 or MetaCyc_GHSL_1385_MONOMER_2533 or MetaCyc_GHSL_1385_MONOMER_2534 or MetaCyc_GHSL_1385_MONOMER_2535 or MetaCyc_GHSL_1385_MONOMER_2536 or MetaCyc_GHSL_1385_MONOMER_2537 or MetaCyc_GHSL_1385_MONOMER_2538 or MetaCyc_GHSL_1385_MONOMER_2539 or MetaCyc_GHSL_1385_MONOMER_2540 or MetaCyc_GHSL_1385_MONOMER_2541 or MetaCyc_GHSL_1385_MONOMER_2542 or MetaCyc_GHSL_1385_MONOMER_2543 or MetaCyc_GHSL_1385_MONOMER_2544 or MetaCyc_GHSL_1385_MONOMER_2545 or MetaCyc_GHSL_1385_MONOMER_2546 or MetaCyc_GHSL_1385_MONOMER_2547 or MetaCyc_GHSL_1385_MONOMER_2548 or MetaCyc_GHSL_1385_MONOMER_2549 or MetaCyc_GHSL_1385_MONOMER_2550 or MetaCyc_GHSL_1385_MONOMER_2551 or MetaCyc_GHSL_1385_MONOMER_2552 or MetaCyc_GHSL_1385_MONOMER_2553 or MetaCyc_GHSL_1385_MONOMER_2554 or MetaCyc_GHSL_1385_MONOMER_2555 or MetaCyc_GHSL_1385_MONOMER_2556 or MetaCyc_GHSL_1385_MONOMER_2557 or MetaCyc_GHSL_1385_MONOMER_2558 or MetaCyc_GHSL_1385_MONOMER_2559 or MetaCyc_GHSL_1385_MONOMER_2560 or MetaCyc_GHSL_1385_MONOMER_2561 or MetaCyc_GHSL_1385_MONOMER_2562 or MetaCyc_GHSL_1385_MONOMER_2563 or MetaCyc_GHSL_1385_MONOMER_2564 or MetaCyc_GHSL_1385_MONOMER_2565 or MetaCyc_GHSL_1385_MONOMER_2566 or MetaCyc_GHSL_1385_MONOMER_2567 or MetaCyc_GHSL_1385_MONOMER_2568 or MetaCyc_GHSL_1385_MONOMER_2569 or MetaCyc_GHSL_1385_MONOMER_2570 or MetaCyc_GHSL_1385_MONOMER_2571 or MetaCyc_GHSL_1385_MONOMER_2572 or MetaCyc_GHSL_1385_MONOMER_2573 or MetaCyc_GHSL_1385_MONOMER_2574 or MetaCyc_GHSL_1385_MONOMER_2575 or MetaCyc_GHSL_1385_MONOMER_2576 or MetaCyc_GHSL_1385_MONOMER_2577 or MetaCyc_GHSL_1385_MONOMER_2578 or MetaCyc_GHSL_1385_MONOMER_2579 or MetaCyc_GHSL_1385_MONOMER_2580 or MetaCyc_GHSL_1385_MONOMER_2581 or MetaCyc_GHSL_1385_MONOMER_2582 or MetaCyc_GHSL_1385_MONOMER_2583 or MetaCyc_GHSL_1385_MONOMER_2584 or MetaCyc_GHSL_1385_MONOMER_2585 or MetaCyc_GHSL_1385_MONOMER_2586 or MetaCyc_GHSL_1385_MONOMER_2587 or MetaCyc_GHSL_1385_MONOMER_2588 or MetaCyc_GHSL_1385_MONOMER_2589 or MetaCyc_GHSL_1385_MONOMER_2590 or MetaCyc_GHSL_1385_MONOMER_2591 or MetaCyc_GHSL_1385_MONOMER_2592 or MetaCyc_GHSL_1385_MONOMER_2593 or MetaCyc_GHSL_1385_MONOMER_2594 or MetaCyc_GHSL_1385_MONOMER_2595 or MetaCyc_GHSL_1385_MONOMER_2596 or MetaCyc_GHSL_1385_MONOMER_2597 or MetaCyc_GHSL_1385_MONOMER_2598 or MetaCyc_GHSL_1385_MONOMER_2599 or MetaCyc_GHSL_1385_MONOMER_2600 or MetaCyc_GHSL_1385_MONOMER_2601 or MetaCyc_GHSL_1385_MONOMER_2602 or MetaCyc_GHSL_1385_MONOMER_2603 or MetaCyc_GHSL_1385_MONOMER_2604 or MetaCyc_GHSL_1385_MONOMER_2605 or MetaCyc_GHSL_1385_MONOMER_2606 or MetaCyc_GHSL_1385_MONOMER_2607 or MetaCyc_GHSL_1385_MONOMER_2608 or MetaCyc_GHSL_1385_MONOMER_2609 or MetaCyc_GHSL_1385_MONOMER_2610 or MetaCyc_GHSL_1385_MONOMER_2611 or MetaCyc_GHSL_1385_MONOMER_2612 or MetaCyc_GHSL_1385_MONOMER_2613 or MetaCyc_GHSL_1385_MONOMER_2614 or MetaCyc_GHSL_1385_MONOMER_2615 or MetaCyc_GHSL_1385_MONOMER_2616 or MetaCyc_GHSL_1385_MONOMER_2617 or MetaCyc_GHSL_1385_MONOMER_2618 or MetaCyc_GHSL_1385_MONOMER_2619 or MetaCyc_GHSL_1385_MONOMER_2620 or MetaCyc_GHSL_1385_MONOMER_2621 or MetaCyc_GHSL_1385_MONOMER_2622 or MetaCyc_GHSL_1385_MONOMER_2623 or MetaCyc_GHSL_1385_MONOMER_2624 or MetaCyc_GHSL_1385_MONOMER_2625 or MetaCyc_GHSL_1385_MONOMER_2626 or MetaCyc_GHSL_1385_MONOMER_2627 or MetaCyc_GHSL_1385_MONOMER_2628 or MetaCyc_GHSL_1385_MONOMER_2629 or MetaCyc_GHSL_1385_MONOMER_2630 or MetaCyc_GHSL_1385_MONOMER_2631 or MetaCyc_GHSL_1385_MONOMER_2632 or MetaCyc_GHSL_1385_MONOMER_2633 or MetaCyc_GHSL_1385_MONOMER_2634 or MetaCyc_GHSL_1385_MONOMER_2635 or MetaCyc_GHSL_1385_MONOMER_2636 or MetaCyc_GHSL_1385_MONOMER_2637 or MetaCyc_GHSL_1385_MONOMER_2638 or MetaCyc_GHSL_1385_MONOMER_2639 or MetaCyc_GHSL_1385_MONOMER_2640 or MetaCyc_GHSL_1385_MONOMER_2641 or MetaCyc_GHSL_1385_MONOMER_2642 or MetaCyc_GHSL_1385_MONOMER_2643 or MetaCyc_GHSL_1385_MONOMER_2644 or MetaCyc_GHSL_1385_MONOMER_2645 or MetaCyc_GHSL_1385_MONOMER_2646 or MetaCyc_GHSL_1385_MONOMER_2647 or MetaCyc_GHSL_1385_MONOMER_2648 or MetaCyc_GHSL_1385_MONOMER_2649 or MetaCyc_GHSL_1385_MONOMER_2650 or MetaCyc_GHSL_1385_MONOMER_2651 or MetaCyc_GHSL_1385_MONOMER_2652 or MetaCyc_GHSL_1385_MONOMER_2653 or MetaCyc_GHSL_1385_MONOMER_2654 or MetaCyc_GHSL_1385_MONOMER_2655 or MetaCyc_GHSL_1385_MONOMER_2656 or MetaCyc_GHSL_1385_MONOMER_2657 or MetaCyc_GHSL_1385_MONOMER_2658 or MetaCyc_GHSL_1385_MONOMER_2659 or MetaCyc_GHSL_1385_MONOMER_2660 or MetaCyc_GHSL_1385_MONOMER_2661 or MetaCyc_GHSL_1385_MONOMER_2662 or MetaCyc_GHSL_1385_MONOMER_2663 or MetaCyc_GHSL_1385_MONOMER_2664 or MetaCyc_GHSL_1385_MONOMER_2665 or MetaCyc_GHSL_1385_MONOMER_2666 or MetaCyc_GHSL_1385_MONOMER_2667 or MetaCyc_GHSL_1385_MONOMER_2668 or MetaCyc_GHSL_1385_MONOMER_2669 or MetaCyc_GHSL_1385_MONOMER_2670 or MetaCyc_GHSL_1385_MONOMER_2671 or MetaCyc_GHSL_1385_MONOMER_2672 or MetaCyc_GHSL_1385_MONOMER_2673 or MetaCyc_GHSL_1385_MONOMER_2674 or MetaCyc_GHSL_1385_MONOMER_2675 or MetaCyc_GHSL_1385_MONOMER_2676 or MetaCyc_GHSL_1385_MONOMER_2677 or MetaCyc_GHSL_1385_MONOMER_2678 or MetaCyc_GHSL_1385_MONOMER_2679 or MetaCyc_GHSL_1385_MONOMER_2680 or MetaCyc_GHSL_1385_MONOMER_2681 or MetaCyc_GHSL_1385_MONOMER_2682 or MetaCyc_GHSL_1385_MONOMER_2683 or MetaCyc_GHSL_1385_MONOMER_2684 or MetaCyc_GHSL_1385_MONOMER_2685 or MetaCyc_GHSL_1385_MONOMER_2686 or MetaCyc_GHSL_1385_MONOMER_2687 or MetaCyc_GHSL_1385_MONOMER_2688 or MetaCyc_GHSL_1385_MONOMER_2689 or MetaCyc_GHSL_1385_MONOMER_2690 or MetaCyc_GHSL_1385_MONOMER_2691 or MetaCyc_GHSL_1385_MONOMER_2692 or MetaCyc_GHSL_1385_MONOMER_2693 or MetaCyc_GHSL_1385_MONOMER_2694 or MetaCyc_GHSL_1385_MONOMER_2695 or MetaCyc_GHSL_1385_MONOMER_2696 or MetaCyc_GHSL_1385_MONOMER_2697 or MetaCyc_GHSL_1385_MONOMER_2698 or MetaCyc_GHSL_1385_MONOMER_2699 or MetaCyc_GHSL_1385_MONOMER_2700 or MetaCyc_GHSL_1385_MONOMER_2701 or MetaCyc_GHSL_1385_MONOMER_2702 or MetaCyc_GHSL_1385_MONOMER_2703 or MetaCyc_GHSL_1385_MONOMER_2704 or MetaCyc_GHSL_1385_MONOMER_2705 or MetaCyc_GHSL_1385_MONOMER_2706 or MetaCyc_GHSL_1385_MONOMER_2707 or MetaCyc_GHSL_1385_MONOMER_2708 or MetaCyc_GHSL_1385_MONOMER_2709 or MetaCyc_GHSL_1385_MONOMER_2710 or MetaCyc_GHSL_1385_MONOMER_2711 or MetaCyc_GHSL_1385_MONOMER_2712 or MetaCyc_GHSL_1385_MONOMER_2713 or MetaCyc_GHSL_1385_MONOMER_2714 or MetaCyc_GHSL_1385_MONOMER_2715 or MetaCyc_GHSL_1385_MONOMER_2716 or MetaCyc_GHSL_1385_MONOMER_2717 or MetaCyc_GHSL_1385_MONOMER_2718 or MetaCyc_GHSL_1385_MONOMER_2719 or MetaCyc_GHSL_1385_MONOMER_2720 or MetaCyc_GHSL_1385_MONOMER_2721 or MetaCyc_GHSL_1385_MONOMER_2722 or MetaCyc_GHSL_1385_MONOMER_2723 or MetaCyc_GHSL_1385_MONOMER_2724 or MetaCyc_GHSL_1385_MONOMER_2725 or MetaCyc_GHSL_1385_MONOMER_2726 or MetaCyc_GHSL_1385_MONOMER_2727 or MetaCyc_GHSL_1385_MONOMER_2728 or MetaCyc_GHSL_1385_MONOMER_2729 or MetaCyc_GHSL_1385_MONOMER_2730 or MetaCyc_GHSL_1385_MONOMER_2731 or MetaCyc_GHSL_1385_MONOMER_2732 or MetaCyc_GHSL_1385_MONOMER_2733 or MetaCyc_GHSL_1385_MONOMER_2734 or MetaCyc_GHSL_1385_MONOMER_2735 or MetaCyc_GHSL_1385_MONOMER_2736 or MetaCyc_GHSL_1385_MONOMER_2737 or MetaCyc_GHSL_1385_MONOMER_2738 or MetaCyc_GHSL_1385_MONOMER_2739 or MetaCyc_GHSL_1385_MONOMER_2740 or MetaCyc_GHSL_1385_MONOMER_2741 or MetaCyc_GHSL_1385_MONOMER_2742 or MetaCyc_GHSL_1385_MONOMER_2743 or MetaCyc_GHSL_1385_MONOMER_2744 or MetaCyc_GHSL_1385_MONOMER_2745 or MetaCyc_GHSL_1385_MONOMER_2746 or MetaCyc_GHSL_1385_MONOMER_2747 or MetaCyc_GHSL_1385_MONOMER_2748 or MetaCyc_GHSL_1385_MONOMER_2749 or MetaCyc_GHSL_1385_MONOMER_2750 or MetaCyc_GHSL_1385_MONOMER_2751 or MetaCyc_GHSL_1385_MONOMER_2752 or MetaCyc_GHSL_1385_MONOMER_2753 or MetaCyc_GHSL_1385_MONOMER_2754 or MetaCyc_GHSL_1385_MONOMER_2755 or MetaCyc_GHSL_1385_MONOMER_2756 or MetaCyc_GHSL_1385_MONOMER_2757 or MetaCyc_GHSL_1385_MONOMER_2758 or MetaCyc_GHSL_1385_MONOMER_2759 or MetaCyc_GHSL_1385_MONOMER_2760 or MetaCyc_GHSL_1385_MONOMER_2761 or MetaCyc_GHSL_1385_MONOMER_2762 or MetaCyc_GHSL_1385_MONOMER_2763 or MetaCyc_GHSL_1385_MONOMER_2764 or MetaCyc_GHSL_1385_MONOMER_2765 or MetaCyc_GHSL_1385_MONOMER_2766 or MetaCyc_GHSL_1385_MONOMER_2767 or MetaCyc_GHSL_1385_MONOMER_2768 or MetaCyc_GHSL_1385_MONOMER_2769 or MetaCyc_GHSL_1385_MONOMER_2770 or MetaCyc_GHSL_1385_MONOMER_2771 or MetaCyc_GHSL_1385_MONOMER_2772 or MetaCyc_GHSL_1385_MONOMER_2773 or MetaCyc_GHSL_1385_MONOMER_2774 or MetaCyc_GHSL_1385_MONOMER_2775 or MetaCyc_GHSL_1385_MONOMER_2776 or MetaCyc_GHSL_1385_MONOMER_2777 or MetaCyc_GHSL_1385_MONOMER_2778 or MetaCyc_GHSL_1385_MONOMER_2779 or MetaCyc_GHSL_1385_MONOMER_2780 or MetaCyc_GHSL_1385_MONOMER_2781 or MetaCyc_GHSL_1385_MONOMER_2782 or MetaCyc_GHSL_1385_MONOMER_2783 or MetaCyc_GHSL_1385_MONOMER_2784 or MetaCyc_GHSL_1385_MONOMER_2785 or MetaCyc_GHSL_1385_MONOMER_2786 or MetaCyc_GHSL_1385_MONOMER_2787 or MetaCyc_GHSL_1385_MONOMER_2788 or MetaCyc_GHSL_1385_MONOMER_2789 or MetaCyc_GHSL_1385_MONOMER_2790 or MetaCyc_GHSL_1385_MONOMER_2791 or MetaCyc_GHSL_1385_MONOMER_2792 or MetaCyc_GHSL_1385_MONOMER_2793 or MetaCyc_GHSL_1385_MONOMER_2794 or MetaCyc_GHSL_1385_MONOMER_2795 or MetaCyc_GHSL_1385_MONOMER_2796 or MetaCyc_GHSL_1385_MONOMER_2797 or MetaCyc_GHSL_1385_MONOMER_2798 or MetaCyc_GHSL_1385_MONOMER_2799 or MetaCyc_GHSL_1385_MONOMER_2800 or MetaCyc_GHSL_1385_MONOMER_2801 or MetaCyc_GHSL_1385_MONOMER_2802 or MetaCyc_GHSL_1385_MONOMER_2803 or MetaCyc_GHSL_1385_MONOMER_2804 or MetaCyc_GHSL_1385_MONOMER_2805 or MetaCyc_GHSL_1385_MONOMER_2806 or MetaCyc_GHSL_1385_MONOMER_2807 or MetaCyc_GHSL_1385_MONOMER_2808 or MetaCyc_GHSL_1385_MONOMER_2809 or MetaCyc_GHSL_1385_MONOMER_2810 or MetaCyc_GHSL_1385_MONOMER_2811 or MetaCyc_GHSL_1385_MONOMER_2812 or MetaCyc_GHSL_1385_MONOMER_2813 or MetaCyc_GHSL_1385_MONOMER_2814 or MetaCyc_GHSL_1385_MONOMER_2815 or MetaCyc_GHSL_1385_MONOMER_2816 or MetaCyc_GHSL_1385_MONOMER_2817 or MetaCyc_GHSL_1385_MONOMER_2818 or MetaCyc_GHSL_1385_MONOMER_2819 or MetaCyc_GHSL_1385_MONOMER_2820 or MetaCyc_GHSL_1385_MONOMER_2821 or MetaCyc_GHSL_1385_MONOMER_2822 or MetaCyc_GHSL_1385_MONOMER_2823 or MetaCyc_GHSL_1385_MONOMER_2824 or MetaCyc_GHSL_1385_MONOMER_2825 or MetaCyc_GHSL_1385_MONOMER_2826 or MetaCyc_GHSL_1385_MONOMER_2827 or MetaCyc_GHSL_1385_MONOMER_2828 or MetaCyc_GHSL_1385_MONOMER_2829 or MetaCyc_GHSL_1385_MONOMER_2830 or MetaCyc_GHSL_1385_MONOMER_2831 or MetaCyc_GHSL_1385_MONOMER_2832 or MetaCyc_GHSL_1385_MONOMER_2833 or MetaCyc_GHSL_1385_MONOMER_2834 or MetaCyc_GHSL_1385_MONOMER_2835 or MetaCyc_GHSL_1385_MONOMER_2836 or MetaCyc_GHSL_1385_MONOMER_2837 or MetaCyc_GHSL_1385_MONOMER_2838 or MetaCyc_GHSL_1385_MONOMER_2839 or MetaCyc_GHSL_1385_MONOMER_2840 or MetaCyc_GHSL_1385_MONOMER_2841 or MetaCyc_GHSL_1385_MONOMER_2842 or MetaCyc_GHSL_1385_MONOMER_2843 or MetaCyc_GHSL_1385_MONOMER_2844 or MetaCyc_GHSL_1385_MONOMER_2845 or MetaCyc_GHSL_1385_MONOMER_2846 or MetaCyc_GHSL_1385_MONOMER_2847 or MetaCyc_GHSL_1385_MONOMER_2848 or MetaCyc_GHSL_1385_MONOMER_2849 or MetaCyc_GHSL_1385_MONOMER_2850 or MetaCyc_GHSL_1385_MONOMER_2851 or MetaCyc_GHSL_1385_MONOMER_2852 or MetaCyc_GHSL_1385_MONOMER_2853 or MetaCyc_GHSL_1385_MONOMER_2854 or MetaCyc_GHSL_1385_MONOMER_2855 or MetaCyc_GHSL_1385_MONOMER_2856 or MetaCyc_GHSL_1385_MONOMER_2857 or MetaCyc_GHSL_1385_MONOMER_2858 or MetaCyc_GHSL_1385_MONOMER_2859 or MetaCyc_GHSL_1385_MONOMER_2860 or MetaCyc_GHSL_1385_MONOMER_2861 or MetaCyc_GHSL_1385_MONOMER_2862 or MetaCyc_GHSL_1385_MONOMER_2863 or MetaCyc_GHSL_1385_MONOMER_2864 or MetaCyc_GHSL_1385_MONOMER_2865 or MetaCyc_GHSL_1385_MONOMER_2866 or MetaCyc_GHSL_1385_MONOMER_2867 or MetaCyc_GHSL_1385_MONOMER_2868 or MetaCyc_GHSL_1385_MONOMER_2869 or MetaCyc_GHSL_1385_MONOMER_2870 or MetaCyc_GHSL_1385_MONOMER_2871 or MetaCyc_GHSL_1385_MONOMER_2872 or MetaCyc_GHSL_1385_MONOMER_2873 or MetaCyc_GHSL_1385_MONOMER_2874 or MetaCyc_GHSL_1385_MONOMER_2875 or MetaCyc_GHSL_1385_MONOMER_2876 or MetaCyc_GHSL_1385_MONOMER_2877 or MetaCyc_GHSL_1385_MONOMER_2878 or MetaCyc_GHSL_1385_MONOMER_2879 or MetaCyc_GHSL_1385_MONOMER_2880 or MetaCyc_GHSL_1385_MONOMER_2881 or MetaCyc_GHSL_1385_MONOMER_2882 or MetaCyc_GHSL_1385_MONOMER_2883 or MetaCyc_GHSL_1385_MONOMER_2884 or MetaCyc_GHSL_1385_MONOMER_2885 or MetaCyc_GHSL_1385_MONOMER_2886 or MetaCyc_GHSL_1385_MONOMER_2887 or MetaCyc_GHSL_1385_MONOMER_2888 or MetaCyc_GHSL_1385_MONOMER_2889 or MetaCyc_GHSL_1385_MONOMER_2890 or MetaCyc_GHSL_1385_MONOMER_2891 or MetaCyc_GHSL_1385_MONOMER_2892 or MetaCyc_GHSL_1385_MONOMER_2893 or MetaCyc_GHSL_1385_MONOMER_2894 or MetaCyc_GHSL_1385_MONOMER_2895 or MetaCyc_GHSL_1385_MONOMER_2896 or MetaCyc_GHSL_1385_MONOMER_2897 or MetaCyc_GHSL_1385_MONOMER_2898 or MetaCyc_GHSL_1385_MONOMER_2899 or MetaCyc_GHSL_1385_MONOMER_2900 or MetaCyc_GHSL_1385_MONOMER_2901 or MetaCyc_GHSL_1385_MONOMER_2902 or MetaCyc_GHSL_1385_MONOMER_2903 or MetaCyc_GHSL_1385_MONOMER_2904 or MetaCyc_GHSL_1385_MONOMER_2905 or MetaCyc_GHSL_1385_MONOMER_2906 or MetaCyc_GHSL_1385_MONOMER_2907 or MetaCyc_GHSL_1385_MONOMER_2908 or MetaCyc_GHSL_1385_MONOMER_2909 or MetaCyc_GHSL_1385_MONOMER_2910 or MetaCyc_GHSL_1385_MONOMER_2911 or MetaCyc_GHSL_1385_MONOMER_2912 or MetaCyc_GHSL_1385_MONOMER_2913 or MetaCyc_GHSL_1385_MONOMER_2914 or MetaCyc_GHSL_1385_MONOMER_2915 or MetaCyc_GHSL_1385_MONOMER_2916 or MetaCyc_GHSL_1385_MONOMER_2917 or MetaCyc_GHSL_1385_MONOMER_2918 or MetaCyc_GHSL_1385_MONOMER_2919 or MetaCyc_GHSL_1385_MONOMER_2920 or MetaCyc_GHSL_1385_MONOMER_2921 or MetaCyc_GHSL_1385_MONOMER_2922 or MetaCyc_GHSL_1385_MONOMER_2923 or MetaCyc_GHSL_1385_MONOMER_2924 or MetaCyc_GHSL_1385_MONOMER_2925 or MetaCyc_GHSL_1385_MONOMER_2926 or MetaCyc_GHSL_1385_MONOMER_2927 or MetaCyc_GHSL_1385_MONOMER_2928 or MetaCyc_GHSL_1385_MONOMER_2929 or MetaCyc_GHSL_1385_MONOMER_2930 or MetaCyc_GHSL_1385_MONOMER_2931 or MetaCyc_GHSL_1385_MONOMER_2932 or MetaCyc_GHSL_1385_MONOMER_2933 or MetaCyc_GHSL_1385_MONOMER_2934 or MetaCyc_GHSL_1385_MONOMER_2935 or MetaCyc_GHSL_1385_MONOMER_2936 or MetaCyc_GHSL_1385_MONOMER_2937 or MetaCyc_GHSL_1385_MONOMER_2938 or MetaCyc_GHSL_1385_MONOMER_2939 or MetaCyc_GHSL_1385_MONOMER_2940 or MetaCyc_GHSL_1385_MONOMER_2941 or MetaCyc_GHSL_1385_MONOMER_2942 or MetaCyc_GHSL_1385_MONOMER_2943 or MetaCyc_GHSL_1385_MONOMER_2944 or MetaCyc_GHSL_1385_MONOMER_2945 or MetaCyc_GHSL_1385_MONOMER_2946 or MetaCyc_GHSL_1385_MONOMER_2947 or MetaCyc_GHSL_1385_MONOMER_2948 or MetaCyc_GHSL_1385_MONOMER_2949 or MetaCyc_GHSL_1385_MONOMER_2950 or MetaCyc_GHSL_1385_MONOMER_2951 or MetaCyc_GHSL_1385_MONOMER_2952 or MetaCyc_GHSL_1385_MONOMER_2953 or MetaCyc_GHSL_1385_MONOMER_2954 or MetaCyc_GHSL_1385_MONOMER_2955 or MetaCyc_GHSL_1385_MONOMER_2956 or MetaCyc_GHSL_1385_MONOMER_2957 or MetaCyc_GHSL_1385_MONOMER_2958 or MetaCyc_GHSL_1385_MONOMER_2959 or MetaCyc_GHSL_1385_MONOMER_2960 or MetaCyc_GHSL_1385_MONOMER_2961 or MetaCyc_GHSL_1385_MONOMER_2962 or MetaCyc_GHSL_1385_MONOMER_2963 or MetaCyc_GHSL_1385_MONOMER_2964 or MetaCyc_GHSL_1385_MONOMER_2965 or MetaCyc_GHSL_1385_MONOMER_2966 or MetaCyc_GHSL_1385_MONOMER_2967 or MetaCyc_GHSL_1385_MONOMER_2968 or MetaCyc_GHSL_1385_MONOMER_2969 or MetaCyc_GHSL_1385_MONOMER_2970 or MetaCyc_GHSL_1385_MONOMER_2971 or MetaCyc_GHSL_1385_MONOMER_2972 or MetaCyc_GHSL_1385_MONOMER_2973 or MetaCyc_GHSL_1385_MONOMER_2974 or MetaCyc_GHSL_1385_MONOMER_2975 or MetaCyc_GHSL_1385_MONOMER_2976 or MetaCyc_GHSL_1385_MONOMER_2977 or MetaCyc_GHSL_1385_MONOMER_2978 or MetaCyc_GHSL_1385_MONOMER_2979 or MetaCyc_GHSL_1385_MONOMER_2980 or MetaCyc_GHSL_1385_MONOMER_2981 or MetaCyc_GHSL_1385_MONOMER_2982 or MetaCyc_GHSL_1385_MONOMER_2983 or MetaCyc_GHSL_1385_MONOMER_2984 or MetaCyc_GHSL_1385_MONOMER_2985 or MetaCyc_GHSL_1385_MONOMER_2986 or MetaCyc_GHSL_1385_MONOMER_2987 or MetaCyc_GHSL_1385_MONOMER_2988 or MetaCyc_GHSL_1385_MONOMER_2989 or MetaCyc_GHSL_1385_MONOMER_2990 or MetaCyc_GHSL_1385_MONOMER_2991 or MetaCyc_GHSL_1385_MONOMER_2992 or MetaCyc_GHSL_1385_MONOMER_2993 or MetaCyc_GHSL_1385_MONOMER_2994 or MetaCyc_GHSL_1385_MONOMER_2995 or MetaCyc_GHSL_1385_MONOMER_2996 or MetaCyc_GHSL_1385_MONOMER_2997 or MetaCyc_GHSL_1385_MONOMER_2998 or MetaCyc_GHSL_1385_MONOMER_2999 or MetaCyc_GHSL_1385_MONOMER_3000 or MetaCyc_GHSL_1385_MONOMER_3001 or MetaCyc_GHSL_1385_MONOMER_3002 or MetaCyc_GHSL_1385_MONOMER_3003 or MetaCyc_GHSL_1385_MONOMER_3004 or MetaCyc_GHSL_1385_MONOMER_3005 or MetaCyc_GHSL_1385_MONOMER_3006 or MetaCyc_GHSL_1385_MONOMER_3007 or MetaCyc_GHSL_1385_MONOMER_3008 or MetaCyc_GHSL_1385_MONOMER_3009 or MetaCyc_GHSL_1385_MONOMER_3010 or MetaCyc_GHSL_1385_MONOMER_3011 or MetaCyc_GHSL_1385_MONOMER_3012 or MetaCyc_GHSL_1385_MONOMER_3013 or MetaCyc_GHSL_1385_MONOMER_3014 or MetaCyc_GHSL_1385_MONOMER_3015 or MetaCyc_GHSL_1385_MONOMER_3016 or MetaCyc_GHSL_1385_MONOMER_3017 or MetaCyc_GHSL_1385_MONOMER_3018 or MetaCyc_GHSL_1385_MONOMER_3019 or MetaCyc_GHSL_1385_MONOMER_3020 or MetaCyc_GHSL_1385_MONOMER_3021 or MetaCyc_GHSL_1385_MONOMER_3022 or MetaCyc_GHSL_1385_MONOMER_3023 or MetaCyc_GHSL_1385_MONOMER_3024 or MetaCyc_GHSL_1385_MONOMER_3025 or MetaCyc_GHSL_1385_MONOMER_3026 or MetaCyc_GHSL_1385_MONOMER_3027 or MetaCyc_GHSL_1385_MONOMER_3028 or MetaCyc_GHSL_1385_MONOMER_3029 or MetaCyc_GHSL_1385_MONOMER_3030 or MetaCyc_GHSL_1385_MONOMER_3031 or MetaCyc_GHSL_1385_MONOMER_3032 or MetaCyc_GHSL_1385_MONOMER_3033 or MetaCyc_GHSL_1385_MONOMER_3034 or MetaCyc_GHSL_1385_MONOMER_3035 or MetaCyc_GHSL_1385_MONOMER_3036 or MetaCyc_GHSL_1385_MONOMER_3037 or MetaCyc_GHSL_1385_MONOMER_3038 or MetaCyc_GHSL_1385_MONOMER_3039 or MetaCyc_GHSL_1385_MONOMER_3040 or MetaCyc_GHSL_1385_MONOMER_3041 or MetaCyc_GHSL_1385_MONOMER_3042 or MetaCyc_GHSL_1385_MONOMER_3043 or MetaCyc_GHSL_1385_MONOMER_3044 or MetaCyc_GHSL_1385_MONOMER_3045 or MetaCyc_GHSL_1385_MONOMER_3046 or MetaCyc_GHSL_1385_MONOMER_3047 or MetaCyc_GHSL_1385_MONOMER_3048 or MetaCyc_GHSL_1385_MONOMER_3049 or MetaCyc_GHSL_1385_MONOMER_3050 or MetaCyc_GHSL_1385_MONOMER_3051 or MetaCyc_GHSL_1385_MONOMER_3052 or MetaCyc_GHSL_1385_MONOMER_3053